Reactions with no subsystem in Salmonella enterica subsp houtenae str ATCC BAA 1581
Subsystem of AGORA2 Salmonella enterica subsp houtenae str ATCC BAA 1581, a genome-scale metabolic model of Salmonella enterica subsp houtenae str ATCC BAA 1581, version 2.01. It holds 34 reactions and 21 genes.

reaction | equation | compartment | EC | gene rule | PMID
ATP synthase (four protons for one ATP), periplasmatic | ADP [cytosol] + 4 H+ [periplasm] + phosphate [cytosol] -> ATP [cytosol] + H2O [cytosol] + 3 H+ [cytosol] | several | - | - | -
cytochrome oxidase bd (ubiquinol-8: 2 protons), periplasmatic | 2 H+ [cytosol] + 0.5 O2 [cytosol] + Ubiquinol-8 [cytosol] -> H2O [cytosol] + 2 H+ [periplasm] + Ubiquinone-8 [cytosol] | several | - | - | -
formate dehydrogenase (quinone-8: 2 protons), periplasmatic | Formate [cytosol] + 3 H+ [cytosol] + Ubiquinone-8 [cytosol] -> CO2 [cytosol] + 2 H+ [periplasm] + Ubiquinol-8 [cytosol] | several | - | - | -
Fe2 NAD oxidoreductase | 2 Fe2+ + H+ + NAD+ <-> 2 Fe3+ + NADH | cytosol | - | SEHO0A_RS10505 | -
bio1 | 0.0079397 10-Formyltetrahydrofolate + 0.0079397 2-Demethylmenaquinone 8 + 0.0079397 5-Methyltetrahydrofolate + 0.0079397 acyl carrier protein + 0.0018061 Peptidoglycan polymer (n subunits) + 0.0079397 Adenosylcobalamin + 0.26756 L-alanine + 0.0079397 S-Adenosyl-L-methionine + 0.1934 L-arginine + 0.14833 L-asparagine + 0.14833 L-aspartate + 41.2914 ATP + 0.0079397 calcium(2+) + 0.0079397 Chloride + 0.0085871 cardiolipin (tetraoctadecanoyl, n-C18:0) + 0.0085871 cardiolipin (14-methyl-hexadecanoyl, anteiso-C17) + 0.0085871 cardiolipin (15-methyl-hexadecanoyl, iso-C17) + 0.0079397 CoA + 0.0079397 Co2+ + 0.025039 core oligosaccharide lipid A + 0.026124 CTP + 0.0079397 Cu2+ + 0.056954 L-cysteine + 0.01298 dATP + 0.013893 dCTP + 0.013893 dGTP + DNA replication + 0.01298 dTTP + 0.0079397 FAD + 0.0079397 Fe2+ + 0.0079397 Fe3+ + 0.261 L-glutamine + 0.261 L-glutamate + 0.40933 Glycine + 0.0079397 Reduced glutathione + 0.042403 GTP + 41.257 H+ + 0.081948 L-histidine + 0.27043 L-isoleucine + 0.0079397 potassium + 0.02504 KDO(2)-lipid IV(A) with laurate + 0.34746 L-leucine + 0.3237 L-lysine + 0.1135 L-methionine + 0.0079397 magnesium + 0.0079397 Mn2+ + 0.0079397 Menaquinone 8 + 0.0079397 NAD+ + 0.0079397 NADP+ + 0.0085871 phosphatidylethanolamine (dioctadecanoyl, n-C18:0) + 0.0085871 Phosphatidylethanolamine (14-methyl-hexadecanoyl, anteiso-C17) + 0.0085871 Phosphatidylethanolamine (15-methyl-hexadecanoyl, iso-C17) + 0.0085871 Phosphatidylglycerol (dioctadecanoyl, n-C18:0) + 0.0085871 Phosphatidylglycerol (14-methyl-hexadecanoyl, anteiso-C17) + 0.0085871 Phosphatidylglycerol (15-methyl-hexadecanoyl, iso-C17) + 0.17619 L-phenylalanine + 0.0079397 Protoheme + 0.16103 L-proline + Protein biosynthesis + 0.0079397 Putrescine + 0.0079397 Pyridoxal 5-phosphate + 0.0079397 Ubiquinone-8 + 0.0079397 Riboflavin + RNA transcription + 0.21675 L-serine + 0.0079397 Siroheme + 0.0079397 sulfate + 0.0079397 Spermidine + 0.0079397 5,6,7,8-Tetrahydrofolate + 0.0079397 Thiamine diphosphate + 0.18684 L-threonine + 0.054496 L-tryptophan + 0.11104 L-tyrosine + 0.0018061 Undecaprenyl diphosphate + 0.028225 UTP + 0.30772 L-valine + 0.0079397 Zinc -> 0.0072242 Peptidoglycan polymer (n-1 subunits) + 41.257 ADP + 0.0079397 apoprotein + Produced biomass + 0.0079397 Cobinamide + 0.0079397 5,6-Dimethylbenzimidazole + 45.354 H2O + 41.2491 phosphate + 0.18489 Diphosphate | cytosol | - | - | -
flavin reductase (NAD) | H+ + NADH + Riboflavin -> NAD+ + Reduced riboflavin | cytosol | 1.5.1.36, 1.5.1.41 | SEHO0A_RS09175 | -
frdo | Reduced ferredoxin + NADP+ -> Oxidized ferredoxin + H+ + NADPH | cytosol | 1.18.1.2 | SEHO0A_RS25290 or WP_000796295.1 | -
hydrogenase (ubiquinone-8: 2 protons), periplasmatic | Hydrogen [cytosol] + 2 H+ [cytosol] + Ubiquinone-8 [cytosol] -> 2 H+ [periplasm] + Ubiquinol-8 [cytosol] | several | - | - | -
NADH dehydrogenase (ubiquinone-8 ) | H+ + NADH + Ubiquinone-8 -> NAD+ + Ubiquinol-8 | cytosol | 1.6.5.3 | SEHO0A_RS11975 or WP_000211060.1 | -
NADH dehydrogenase (ubiquinone-8 & 3.5 protons), periplasmatic | 4.5 H+ [cytosol] + NADH [cytosol] + Ubiquinone-8 [cytosol] -> 3.5 H+ [periplasm] + NAD+ [cytosol] + Ubiquinol-8 [cytosol] | several | - | - | -
Nitrate reductase (Ubiquinol-8), periplasmatic | 2 H+ [cytosol] + Nitrate [cytosol] + Ubiquinol-8 [cytosol] -> H2O [cytosol] + 2 H+ [periplasm] + Nitrite [cytosol] + Ubiquinone-8 [cytosol] | several | - | - | -
nitrite Reductase (NADH) | 5 H+ + 3 NADH + Nitrite -> 2 H2O + 3 NAD+ + Ammonium | cytosol | 1.7.1.15 | 523831.5.3450_50.peg or 523831.5.3451_51.peg | -
Nitrite reductase (NADP) | 5 H+ + 3 NADPH + Nitrite -> 2 H2O + 3 NADP+ + Ammonium | cytosol | 1.7.1.4 | 523831.5.3450_50.peg or 523831.5.3451_51.peg | -
Cytochrome c nitrite reductase | 6 Ferricytochrome c + 2 H2O + Ammonium <-> 6 Ferrocytochrome C + 8 H+ + Nitrite | cytosol | 1.7.2.2 | SEHO0A_RS26035 | -
Respiratory nitrate reductase, periplasmic (Ubiquinol), periplasmatic | Nitrate [periplasm] + Ubiquinol-8 [cytosol] -> H2O [periplasm] + Nitrite [periplasm] + Ubiquinone-8 [cytosol] | several | - | - | -
Ammonia-forming cytochrome c nitrite reductase, periplasmic (Menaquinol), periplasmatic | 2 H+ [periplasm] + 3 Menaquinol 8 [cytosol] + Nitrite [periplasm] -> 2 H2O [periplasm] + 3 Menaquinone 8 [cytosol] + Ammonium [periplasm] | several | - | - | -
Hydrogenase (menaquinone8: 2 protons), periplasmatic | Hydrogen [cytosol] + 2 H+ [cytosol] + Menaquinone 8 [cytosol] -> 2 H+ [periplasm] + Menaquinol 8 [cytosol] | several | - | - | -
Cytochrome oxidase, proton pump (Menaquinol), periplasmatic | 4 H+ [cytosol] + Menaquinol 8 [cytosol] + 0.5 O2 [cytosol] -> H2O [cytosol] + 4 H+ [periplasm] + Menaquinone 8 [cytosol] | several | - | - | -
NADH dehydrogenase (menaquinone-8 & 0 protons) | H+ + Menaquinone 8 + NADH -> Menaquinol 8 + NAD+ | cytosol | 1.6.5.3 | SEHO0A_RS11975 or WP_000211060.1 | -
cytochrome oxidase bd (menaquinol-8: 2 protons), periplasmatic | 2 H+ [cytosol] + Menaquinol 8 [cytosol] + 0.5 O2 [cytosol] -> H2O [cytosol] + 2 H+ [periplasm] + Menaquinone 8 [cytosol] | several | - | - | -
Dimethyl sulfoxide reductase (Menaquinol 8) | Dimethyl sulfoxide + Menaquinol 8 -> Dimethyl sulfide + H2O + Menaquinone 8 | cytosol | 1.8.5.3 | (SEHO0A_RS18800 or SEHO0A_RS11005) and SEHO0A_RS18795 and (SEHO0A_RS18790 or SEHO0A_RS11015) | -
Dimethyl sulfoxide reductase (Menaquinol), periplasmatic | Dimethyl sulfoxide [periplasm] + Menaquinol 8 [cytosol] -> Dimethyl sulfide [periplasm] + H2O [periplasm] + Menaquinone 8 [cytosol] | several | - | - | -
Nitrate reductase (Menaquinol-8), periplasmatic | 2 H+ [cytosol] + Menaquinol 8 [cytosol] + Nitrate [cytosol] -> H2O [cytosol] + 2 H+ [periplasm] + Menaquinone 8 [cytosol] + Nitrite [cytosol] | several | - | - | -
Respiratory nitrate reductase, periplasmic (Menaquinol), periplasmatic | Menaquinol 8 [cytosol] + Nitrate [periplasm] -> H2O [periplasm] + Menaquinone 8 [cytosol] + Nitrite [periplasm] | several | - | - | -
Ammonia-forming cytochrome c nitrite reductase, periplasmic (Ubiquinol), periplasmatic | 2 H+ [periplasm] + Nitrite [periplasm] + 3 Ubiquinol-8 [cytosol] -> 2 H2O [periplasm] + Ammonium [periplasm] + 3 Ubiquinone-8 [cytosol] | several | - | - | -
Trimethylamine N-oxide reductase (menaquinol 8) | H+ + Menaquinol 8 + Trimethylamine N-oxide -> H2O + Menaquinone 8 + trimethylamine | cytosol | 1.6.6.9 | (SEHO0A_RS18800 or SEHO0A_RS11005) and SEHO0A_RS18795 and (SEHO0A_RS18790 or SEHO0A_RS11015) | -
Trimethylamine N-oxide reductase menaquinol 8 (extracellular) irreversible, periplasmatic | H+ [periplasm] + Menaquinol 8 [cytosol] + Trimethylamine N-oxide [periplasm] -> H2O [periplasm] + Menaquinone 8 [cytosol] + trimethylamine [periplasm] | several | - | - | -
Trimethylamine N-oxide reductase demethylmenaquinol 8 (extracellular), periplasmatic | 2-Demethylmenaquinol 8 [cytosol] + H+ [periplasm] + Trimethylamine N-oxide [periplasm] <-> 2-Demethylmenaquinone 8 [cytosol] + H2O [periplasm] + trimethylamine [periplasm] | several | - | - | -
Hydrogenase (Demethylmenaquinone-8: 2 protons) | 2-Demethylmenaquinone 8 + Hydrogen -> 2-Demethylmenaquinol 8 | cytosol | 1.12.99.6 | (SEHO0A_RS14910 or SEHO0A_RS13555 or SEHO0A_RS21110) and (SEHO0A_RS21095 or SEHO0A_RS13550 or SEHO0A_RS14915) | -
Dimethyl sulfoxide reductase (Demethylmenaquinol 8) | 2-Demethylmenaquinol 8 + Dimethyl sulfoxide -> 2-Demethylmenaquinone 8 + Dimethyl sulfide + H2O | cytosol | 1.8.5.3 | (SEHO0A_RS18800 or SEHO0A_RS11005) and SEHO0A_RS18795 and (SEHO0A_RS11015 or SEHO0A_RS18790) | -
NADH dehydrogenase (demethylmenaquinone-8 & 0 protons) | 2-Demethylmenaquinone 8 + H+ + NADH -> 2-Demethylmenaquinol 8 + NAD+ | cytosol | 1.6.5.3 | SEHO0A_RS11975 or WP_000211060.1 | -
Dimethyl sulfoxide reductase (2-demethylmenaquinone), periplasmatic | 2-Demethylmenaquinol 8 [cytosol] + Dimethyl sulfoxide [periplasm] -> 2-Demethylmenaquinone 8 [cytosol] + Dimethyl sulfide [periplasm] + H2O [periplasm] | several | - | - | -
Trimethylamine N-oxide reductase (demethylmenaquinol 8) | 2-Demethylmenaquinol 8 + H+ + Trimethylamine N-oxide -> 2-Demethylmenaquinone 8 + H2O + trimethylamine | cytosol | 1.6.6.9 | (SEHO0A_RS11015 or SEHO0A_RS18790) and (SEHO0A_RS18800 or SEHO0A_RS11005) and SEHO0A_RS18795 | -
sn-glycerol 3-phosphate:quinone oxidoreductase | Glycerol 3-phosphate + Chinone <-> Dihydroxyacetone phosphate + Hydroquinone | cytosol | - | WP_000448186.1 | -